Pantothenate and CoA biosynthesis in Ligilactobacillus saerimneri DSM 16049
Subsystem of Lactobacillus saerimneri DSM 16049 (Tjmoutinho/Lactobacillus), a genome-scale metabolic model of Ligilactobacillus saerimneri DSM 16049. It holds 9 reactions and 4 genes.
The model file names no subsystems; reactions are grouped by the subsystem or pathway that their identifiers have in BiGG, VMH, KEGG or MetaCyc, so a group may be only a fragment of its pathway.

1. ATP:pantothenate 4'-phosphotransferase (rxn12510_c), EC 2.7.1.33
   ATP + PAN <-> ADP + H+ + 4-phosphopantothenate  (cytosol)
   Genes: 1122153_._4_._peg_._523 or 1122153_._4_._peg_._523

2. (R)-4'-Phosphopantothenate:L-cysteine ligase (rxn09177_c), EC 6.3.2.5
   CTP + L-Cysteine + 4-phosphopantothenate -> PPi + CMP + 2 H+ + (R)-4'-Phosphopantothenoyl-L-cysteine  (cytosol)
   Genes: 1122153_._4_._peg_._92

3. ATP:pantothenate 4'-phosphotransferase (rxn03047_c), EC 2.7.1.33
   ATP + N-Pantothenoylcysteine <-> ADP + H+ + (R)-4'-Phosphopantothenoyl-L-cysteine  (cytosol)
   Genes: 1122153_._4_._peg_._523

4. N-[(R)-4'-Phosphopantothenoyl]-L-cysteine carboxy-lyase (rxn02341_c), EC 4.1.1.36
   H+ + (R)-4'-Phosphopantothenoyl-L-cysteine -> CO2 + Phosphopantetheine  (cytosol)
   Genes: 1122153_._4_._peg_._92 and 1122153_._4_._peg_._92

5. ATP:pantetheine-4'-phosphate adenylyltransferase (rxn02175_c), EC 2.7.7.3
   ATP + Phosphopantetheine <-> PPi + Dephospho-CoA  (cytosol)
   Genes: 1122153_._4_._peg_._1176

6. ATP:dephospho-CoA 3'-phosphotransferase (rxn00100_c), EC 2.7.1.24
   ATP + Dephospho-CoA -> ADP + CoA + H+  (cytosol)
   Genes: 1122153_._4_._peg_._144

7. ATP:pantothenate 4'-phosphotransferase (rxn02128_c), EC 2.7.1.33, 2.7.1.34
   ATP + Pantetheine <-> ADP + H+ + Phosphopantetheine  (cytosol)
   Genes: 1122153_._4_._peg_._523

8. (R)-4'-Phosphopantothenate:L-cysteine ligase (rxn12512_c), EC 6.3.2.5, 6.3.2.51
   ATP + L-Cysteine + 4-phosphopantothenate -> PPi + AMP + 2 H+ + (R)-4'-Phosphopantothenoyl-L-cysteine  (cytosol)
   Genes: 1122153_._4_._peg_._92

9. CoA:apo-[acyl-carrier-protein] pantetheinephosphotransferase (rxn06023_c), EC 2.7.8.-, 2.7.8.7
   CoA + apo-ACP -> Adenosine 3-5-bisphosphate + ACP  (cytosol)

Genes: 1122153_._4_._peg_._92, 1122153_._4_._peg_._144, 1122153_._4_._peg_._1176, 1122153_._4_._peg_._523